Pyrimidine metabolism in Neisseria meningitidis (strain alpha14)
Subsystem of Path2Models BMID000000140349, a genome-scale metabolic model of Neisseria meningitidis (strain alpha14). It holds 52 reactions and 66 genes.
The model assigns no subsystems; reactions are grouped by the KEGG pathway of their KEGG reaction, so a group may be only a fragment of its pathway. Arrows are two-way because the pipeline did not curate directions.

1. ATP:UMP phosphotransferase, EC 2.7.4.14, 2.7.4.22, 2.7.4.25, 2.7.4.4
   UDP + ADP ⇌ ATP + UMP(2-)  (intracellular)
   Genes: NMO_0065 or NMO_1141 or MetaCyc_GJMX_65_MONOMER or MetaCyc_GJMX_1135_MONOMER
   KEGG R00158

2. UMP:diphosphate phospho-alpha-D-ribosyltransferase, EC 2.4.2.9
   uracil + 5-phosphoribosyl diphosphate ⇌ diphosphate(3-) + UMP(2-)  (intracellular)
   Genes: NMO_0663 or MetaCyc_GJMX_663_MONOMER
   KEGG R00966

3. Orotidine-5'-phosphate:diphosphate phospho-alpha-D-ribosyl-transferase, EC 2.4.2.10
   orotate + 5-phosphoribosyl diphosphate ⇌ diphosphate(3-) + orotidine 5'-phosphate(3-)  (intracellular)
   Genes: NMO_0292 or MetaCyc_GJMX_295_MONOMER
   KEGG R01870

4. orotidine-5'-phosphate carboxy-lyase (UMP-forming), EC 4.1.1.23
   H(+) + orotidine 5'-phosphate(3-) ⇌ CO(2) + UMP(2-)  (intracellular)
   Genes: NMO_0710 or MetaCyc_GJMX_710_MONOMER
   KEGG R00965

5. Uridine 5'-monophosphate phosphohydrolase, EC 3.1.3.1, 3.1.3.2, 3.1.3.25, 3.1.3.31, 3.1.3.5, 3.1.4.16
   H2O + UMP(2-) ⇌ uridine + phosphate  (intracellular)
   Genes: NMO_1313
   KEGG R00963

6. GTP:uridine 5'-phosphotransferase, EC 2.7.1.48
   H(+) + uridine + GTP ⇌ H(+) + GDP(2-) + UMP(2-)  (intracellular)
   KEGG R00968

7. GTP:cytidine 5'-phosphotransferase, EC 2.7.1.-, 2.7.1.48
   H(+) + cytidine + GTP ⇌ H(+) + GDP(2-) + CMP  (intracellular)
   KEGG R00517

8. Uridine triphosphate pyrophosphohydrolase, EC 3.1.3.31, 3.1.4.1, 3.6.1.19, 3.6.1.23, 3.6.1.8, 3.6.1.9
   H(+) + diphosphate(3-) + UMP(2-) ⇌ UTP (3-) + H2O  (intracellular)
   Genes: NMO_0525
   KEGG R00662

9. UTP:RNA uridylyltransferase, EC 2.7.7.48, 2.7.7.52, 2.7.7.6
   diphosphate(3-) + A 3'-phosphopolynucleotide ⇌ UTP (3-) + A 3'-phosphopolynucleotide  (intracellular)
   Genes: NMO_1480 or NMO_1870 or NMO_1905 or NMO_1906
   KEGG R00443

10. polyribonucleotide:phosphate uridylyltransferase, EC 2.7.7.8
   UDP + A 3'-phosphopolynucleotide ⇌ A 3'-phosphopolynucleotide + phosphate  (intracellular)
   Genes: NMO_0647
   KEGG R00438

11. CTP:RNA cytidylyltransferase (DNA-directed), EC 2.7.7.48, 2.7.7.6
   A 3'-phosphopolynucleotide + CTP(3-) ⇌ diphosphate(3-) + A 3'-phosphopolynucleotide  (intracellular)
   Genes: NMO_1480 or NMO_1870 or NMO_1905 or NMO_1906
   KEGG R00442

12. polyribonucleotide:phosphate cytidylyltransferase, EC 2.7.7.8
   CDP + A 3'-phosphopolynucleotide ⇌ A 3'-phosphopolynucleotide + phosphate  (intracellular)
   Genes: NMO_0647
   KEGG R00440

13. Deoxycytidine triphosphate:DNA deoxynucleotidyltransferase (DNA-directed), EC 2.7.7.7
   diphosphate(3-) + DNA ⇌ dCTP(3-) + DNA  (intracellular)
   Genes: NMO_0191 or NMO_0268 or NMO_0349 or NMO_0599 or NMO_0658 or NMO_1276 or NMO_1285 or NMO_1335 or NMO_1379
   KEGG R00377

14. ATP:dCDP phosphotransferase, EC 2.7.4.6
   H(+) + ATP + dCDP ⇌ dCTP(3-) + ADP  (intracellular)
   Genes: NMO_1148 or MetaCyc_GJMX_1142_MONOMER
   KEGG R02326

15. dCTP aminohydrolase, EC 3.5.4.13, 3.5.4.14
   H(+) + H2O + dCTP(3-) ⇌ NH4(+) + dUTP(3-)  (intracellular)
   Genes: NMO_0732 or MetaCyc_GJMX_732_MONOMER
   KEGG R02325

16. dUTP nucleotidohydrolase, EC 3.6.1.19, 3.6.1.23
   H2O + dUTP(3-) ⇌ H(+) + diphosphate(3-) + dUMP  (intracellular)
   Genes: NMO_0769 or NMO_0525 or MetaCyc_GJMX_773_MONOMER
   KEGG R02100

17. ATP:dUMP phosphotransferase, EC 2.7.4.14, 2.7.4.22, 2.7.4.25, 2.7.4.4, 2.7.4.9, 2.7.4.-
   dUDP + ADP ⇌ dUMP + ATP  (intracellular)
   Genes: NMO_0555
   KEGG R02098

18. 5,10-Methylenetetrahydrofolate:dUMP C-methyltransferase, EC 2.1.1.45
   (6R)-5,10-methylenetetrahydrofolate + dUMP ⇌ dTMP + dihydrofolate(2-)  (intracellular)
   Genes: NMO_1523 or MetaCyc_GJMX_1519_MONOMER
   KEGG R02101

19. ATP:dTMP phosphotransferase, EC 2.7.4.12, 2.7.4.9
   dTDP + ADP ⇌ dTMP + ATP  (intracellular)
   Genes: NMO_0555 or MetaCyc_GJMX_552_MONOMER
   KEGG R02094

20. Thymidylate 5'-phosphohydrolase, EC 3.1.3.35, 3.1.3.5
   H2O + dTMP ⇌ thymidine + phosphate  (intracellular)
   Genes: NMO_1313
   KEGG R01569

21. ATP:thymidine 5'-phosphotransferase, EC 2.7.1.21
   H(+) + dTMP + ADP ⇌ ATP + thymidine  (intracellular)
   KEGG R01567

22. thymidine:phosphate deoxy-alpha-D-ribosyltransferase, EC 2.4.2.2, 2.4.2.4
   thymidine + phosphate ⇌ thymine + 2-deoxy-alpha-D-ribose 1-phosphate(2-)  (intracellular)
   KEGG R01570

23. deoxythymidine triphosphate:DNA deoxynucleotidyltransferase (DNA-directed), EC 2.7.7.7
   diphosphate(3-) + DNA ⇌ dTTP(3-) + DNA  (intracellular)
   Genes: NMO_0191 or NMO_0268 or NMO_0349 or NMO_0599 or NMO_0658 or NMO_1276 or NMO_1285 or NMO_1335 or NMO_1379
   KEGG R00378

24. ATP:dTDP phosphotransferase, EC 2.7.4.6
   H(+) + dTDP + ATP ⇌ dTTP(3-) + ADP  (intracellular)
   Genes: NMO_1148 or MetaCyc_GJMX_1142_MONOMER
   KEGG R02093

25. ATP:dUDP phosphotransferase, EC 2.7.4.6
   H(+) + ATP + dUDP ⇌ dUTP(3-) + ADP  (intracellular)
   Genes: NMO_1148
   KEGG R02331

26. CTP aminohydrolase, EC 3.5.4.13
   H(+) + H2O + CTP(3-) ⇌ UTP (3-) + NH4(+)  (intracellular)
   Genes: NMO_0732
   KEGG R00568

27. UTP:ammonia ligase (ADP-forming), EC 6.3.4.2
   2 H(+) + CTP(3-) + ADP + phosphate ⇌ UTP (3-) + NH4(+) + ATP  (intracellular)
   Genes: NMO_1364
   KEGG R00571

28. Cytosine aminohydrolase, EC 3.5.4.1
   H(+) + H2O + cytosine ⇌ NH4(+) + uracil  (intracellular)
   Genes: MetaCyc_GJMX_834_MONOMER
   KEGG R00974

29. Cytidine aminohydrolase, EC 3.5.4.5
   H(+) + H2O + cytidine ⇌ NH4(+) + uridine  (intracellular)
   KEGG R01878

30. Uridine:phosphate alpha-D-ribosyltransferase, EC 2.4.2.2, 2.4.2.3
   uridine + phosphate ⇌ uracil + alpha-D-ribose 1-phosphate(2-)  (intracellular)
   KEGG R01876

31. uracil hydro-lyase (adding D-ribose 5-phosphate;pseudouridine-5'-phosphate-forming), EC 3.2.-.-, 4.2.1.70
   H2O + pseudouridine 5'-phosphate(2-) ⇌ uracil + D-ribose 5-phosphate  (intracellular)
   Genes: MetaCyc_GJMX_744_MONOMER or MetaCyc_GJMX_134_MONOMER or MetaCyc_GJMX_151_MONOMER or MetaCyc_GJMX_592_MONOMER or MetaCyc_GJMX_695_MONOMER or MetaCyc_GJMX_1133_MONOMER or MetaCyc_GJMX_1190_MONOMER or MetaCyc_GJMX_1207_MONOMER or MetaCyc_GJMX_1844_MONOMER
   KEGG R01055

32. ATP:uridine 5'-phosphotransferase, EC 2.7.1.48
   H(+) + ADP + UMP(2-) ⇌ uridine + ATP  (intracellular)
   KEGG R00964

33. ATP:UDP phosphotransferase, EC 2.7.4.6
   H(+) + UDP + ATP ⇌ UTP (3-) + ADP  (intracellular)
   Genes: NMO_1148 or MetaCyc_GJMX_1142_MONOMER
   KEGG R00156

34. UTP:L-glutamine amido-ligase (ADP-forming), EC 6.3.4.2
   2 H(+) + CTP(3-) + ADP + L-glutamate + phosphate ⇌ UTP (3-) + H2O + ATP + L-glutamine zwitterion  (intracellular)
   Genes: NMO_1364 or MetaCyc_GJMX_1352_MONOMER
   KEGG R00573

35. hydrogen-carbonate:L-glutamine amido-ligase (ADP-forming, carbamate-phosphorylating), EC 6.3.5.5
   H2O + 2 ATP + L-glutamine zwitterion + bicarbonate ⇌ 2 H(+) + carbamoyl phosphate(2-) + 2 ADP + L-glutamate + phosphate  (intracellular)
   Genes: NMO_0311 or NMO_0316 or MetaCyc_GJMX_314_MONOMER or MetaCyc_GJMX_319_MONOMER
   KEGG R00575

36. carbamoyl-phosphate:L-aspartate carbamoyltransferase, EC 2.1.3.2
   H(+) + N-carbamoyl-L-aspartate(2-) + phosphate ⇌ carbamoyl phosphate(2-) + L-aspartate(1-)  (intracellular)
   Genes: NMO_1930 or NMO_1931 or MetaCyc_GJMX_1937_MONOMER or MetaCyc_GJMX_1938_MONOMER
   KEGG R01397

37. (S)-dihydroorotate:fumarate oxidoreductase, EC 1.3.98.1
   orotate + succinate(2-) ⇌ (S)-dihydroorotate + fumarate(2-)  (intracellular)
   Genes: NMO_1815 or MetaCyc_GJMX_1814_MONOMER
   KEGG R01867

38. (S)-dihydroorotate amidohydrolase, EC 3.5.2.3
   H2O + (S)-dihydroorotate ⇌ H(+) + N-carbamoyl-L-aspartate(2-)  (intracellular)
   Genes: NMO_0569 or MetaCyc_GJMX_567_MONOMER
   KEGG R01993

39. (S)-dihydroorotate:quinone oxidoreductase, EC 1.3.5.2
   orotate + a quinol ⇌ a quinone + (S)-dihydroorotate  (intracellular)
   Genes: NMO_1815
   KEGG R01868

40. (S)-dihydroorotate:NAD+ oxidoreductase, EC 1.3.1.14, 1.3.3.2, 1.3.99.11
   H(+) + NADH(2-) + orotate ⇌ (S)-dihydroorotate + NAD(+)  (intracellular)
   Genes: NMO_1815
   KEGG R01869

41. Cytidine-5'-monophosphate phosphohydrolase, EC 3.1.3.1, 3.1.3.2, 3.1.3.5
   H2O + CMP ⇌ cytidine + phosphate  (intracellular)
   Genes: NMO_1313
   KEGG R00511

42. ATP:cytidine 5'-phosphotransferase, EC 2.7.1.-, 2.7.1.48, 2.7.1.76
   H(+) + CMP + ADP ⇌ ATP + cytidine  (intracellular)
   KEGG R00513

43. ATP:pseudouridine 5'-phosphotransferase, EC 2.7.1.83
   H(+) + pseudouridine 5'-phosphate(2-) + ADP ⇌ ATP + pseudouridine  (intracellular)
   KEGG R03315

44. 2'-Deoxyuridine 5'-diphosphate:oxidized-thioredoxin 2'-oxidoreductase, EC 1.17.4.1
   thioredoxin + UDP ⇌ thioredoxin disulfide + H2O + dUDP  (intracellular)
   Genes: NMO_1131 or NMO_1133 or MetaCyc_GJMX_1125_MONOMER or MetaCyc_GJMX_1127_MONOMER
   KEGG R02018

45. NADPH:oxidized-thioredoxin oxidoreductase, EC 1.6.4.5, 1.8.1.9
   H(+) + thioredoxin disulfide + NADPH ⇌ thioredoxin + NADP(+)  (intracellular)
   Genes: NMO_1164 or MetaCyc_GJMX_1158_MONOMER
   KEGG R02016

46. 2'-Deoxycytidine diphosphate:oxidized-thioredoxin 2'-oxidoreductase, EC 1.17.4.1
   thioredoxin + CDP ⇌ thioredoxin disulfide + H2O + dCDP  (intracellular)
   Genes: NMO_1131 or NMO_1133
   KEGG R02024

47. ATP:dCMP phosphotransferase, EC 2.7.4.14, 2.7.4.25, 2.7.4.-
   dCDP + ADP ⇌ dCMP(2-) + ATP  (intracellular)
   Genes: NMO_1141 or MetaCyc_GJMX_1135_MONOMER
   KEGG R01665

48. 2'-Deoxycytidine 5'-monophosphate phosphohydrolase, EC 3.1.3.-, 3.1.3.5
   H2O + dCMP(2-) ⇌ 2'-deoxycytidine + phosphate  (intracellular)
   Genes: NMO_1313
   KEGG R01664

49. dCDP nucleotidohydrolase, EC 3.6.1.12, 3.6.1.15, 3.6.1.19, 3.6.1.6, 3.6.1.9
   H2O + dCDP ⇌ H(+) + dCMP(2-) + phosphate  (intracellular)
   Genes: NMO_1141
   KEGG R01667

50. ATP:CDP phosphotransferase, EC 2.7.4.3, 2.7.4.6
   H(+) + CDP + ATP ⇌ CTP(3-) + ADP  (intracellular)
   Genes: NMO_1148 or MetaCyc_GJMX_1142_MONOMER
   KEGG R00570

51. CTP phosphohydrolase, EC 3.1.3.2, 3.1.3.8, 3.1.4.16, 3.1.4.37, 3.6.1.15, 3.6.1.28, 3.6.1.3, 3.6.1.5, 3.6.1.6, 3.6.1.9, 3.6.3.44, 3.6.4.1, 3.6.4.12, 3.6.4.13, 3.6.4.2, 3.6.4.8, 3.6.4.9
   H2O + CTP(3-) ⇌ H(+) + CDP + phosphate  (intracellular)
   KEGG R00569

52. ATP:CMP phosphotransferase, EC 2.7.4.14, 2.7.4.25, 2.7.4.3
   CDP + ADP ⇌ ATP + CMP  (intracellular)
   Genes: NMO_1141 or MetaCyc_GJMX_1135_MONOMER
   KEGG R00512

Genes: NMO_1131, NMO_1133, MetaCyc_GJMX_1125_MONOMER, MetaCyc_GJMX_1127_MONOMER, NMO_0065, NMO_1141, MetaCyc_GJMX_65_MONOMER, MetaCyc_GJMX_1135_MONOMER, NMO_0311, NMO_0316, MetaCyc_GJMX_314_MONOMER, MetaCyc_GJMX_319_MONOMER, NMO_1930, NMO_1931, MetaCyc_GJMX_1937_MONOMER, MetaCyc_GJMX_1938_MONOMER, NMO_0569, MetaCyc_GJMX_567_MONOMER, NMO_1815, MetaCyc_GJMX_1814_MONOMER, NMO_0292, MetaCyc_GJMX_295_MONOMER, NMO_0647, NMO_1480, NMO_1870, NMO_1905, NMO_1906, NMO_1148, MetaCyc_GJMX_1142_MONOMER, NMO_0732, NMO_1364, MetaCyc_GJMX_1352_MONOMER, NMO_0663, MetaCyc_GJMX_663_MONOMER, NMO_1313, NMO_1164, MetaCyc_GJMX_1158_MONOMER, MetaCyc_GJMX_732_MONOMER, NMO_0191, NMO_0268, NMO_0349, NMO_0599, NMO_0658, NMO_1276, NMO_1285, NMO_1335, NMO_1379, NMO_0769, NMO_0525, MetaCyc_GJMX_773_MONOMER, NMO_0555, NMO_1523, MetaCyc_GJMX_1519_MONOMER, MetaCyc_GJMX_552_MONOMER, NMO_0710, MetaCyc_GJMX_710_MONOMER, MetaCyc_GJMX_834_MONOMER, MetaCyc_GJMX_744_MONOMER, MetaCyc_GJMX_134_MONOMER, MetaCyc_GJMX_151_MONOMER, MetaCyc_GJMX_592_MONOMER, MetaCyc_GJMX_695_MONOMER, MetaCyc_GJMX_1133_MONOMER, MetaCyc_GJMX_1190_MONOMER, MetaCyc_GJMX_1207_MONOMER, MetaCyc_GJMX_1844_MONOMER